EMBL GEMs Shigella flexneri 2a str 301: Nitrogen metabolism
Organism: Shigella flexneri 2a str 301
15 reactions and 15 genes.
The model file names no subsystems; reactions are grouped by the subsystem or pathway that their identifiers have in BiGG, VMH, KEGG or MetaCyc, so a group may be only a fragment of its pathway.

- Dopamine + H2O + O2 -> 3,4-Dihydroxyphenylacetaldehyde + Hydrogen peroxide + Ammonium in the periplasm. 4-(2-Aminoethyl)-1,2-benzenediol:oxygen oxidoreductase(deaminating)(flavin-containing) (EC 1.4.99.4), no gene assigned.
- Allantoin + H2O -> Allantoate + H+ in the cytosol. Allantoinase (EC 3.5.2.5), encoded by NP_858354.1.
- ATP + CO2 + Ammonium <-> ADP + Carbamoyl phosphate + 2 H+ in the cytosol. Carbamate kinase (EC 2.7.2.2), encoded by NP_706399.1.
- Cyanate + 3 H+ + Bicarbonate -> 2 CO2 + Ammonium in the cytosol. Cyanate aminohydrolase (EC 4.2.1.104), no gene assigned.
- H+ + NADH + 2 Nitric oxide -> H2O + Nitrous oxide + NAD+ in the cytosol. NADH:flavorubredoxin oxidoreductase (EC 1.7.1.14), encoded by NP_708517.1 and NP_708518.1.
- Ubiquinol-8 [cytosol] + Nitrate [periplasm] -> Ubiquinone-8 [cytosol] + H2O [periplasm] + Nitrite [periplasm]. Nitrate reductase (Ubiquinol-8), encoded by NP_708098.1 and NP_708099.2 and NP_708100.1 and NP_708101.1 and NP_708102.1.
- 3 Ubiquinol-8 [cytosol] + 2 H+ [periplasm] + Nitrite [periplasm] -> 3 Ubiquinone-8 [cytosol] + 2 H2O [periplasm] + Ammonium [periplasm]. Nitrite Reductase (Ubiquinole-8, periplasm), encoded by NP_709846.2 and NP_709847.2 and NP_709848.1 and NP_709849.1.
- 3 Menaquinol 8 [cytosol] + 2 H+ [periplasm] + Nitrite [periplasm] -> 3 Menaquinone 8 [cytosol] + 2 H2O [periplasm] + Ammonium [periplasm]. Nitrite Reductase (Menaquinole-8, periplasm), encoded by NP_709846.2 and NP_709847.2 and NP_709848.1 and NP_709849.1.
- Menaquinol 8 [cytosol] + Nitrate [periplasm] -> Menaquinone 8 [cytosol] + H2O [periplasm] + Nitrite [periplasm]. Nitrate reductase (Menaquinol-8) (periplasm) (EC 1.7.99.4), encoded by NP_708098.1 and NP_708099.2 and NP_708102.1.
- NADH + 2 Nitric oxide + 2 O2 -> H+ + NAD+ + 2 Nitrate in the cytosol. Nitric oxide dioxygenase (EC 1.14.12.17), encoded by NP_708389.1.
- 4 H+ [cytosol] + Nitrate [cytosol] + 2 Ferrocytochrome C [cytosol] -> H2O [cytosol] + Nitrite [cytosol] + 2 H+ [periplasm] + 2 Ferricytochrome c [cytosol]. Nitrate reductase (Cytochrome c) periplasmic, no gene assigned.
- NADPH + 2 Nitric oxide + 2 O2 -> H+ + NADP+ + 2 Nitrate in the cytosol. Nitric oxide dioxygenase (EC 1.14.12.17), encoded by NP_708389.1.
- H2O + O2 + Phenethylamine -> Hydrogen peroxide + Ammonium + Phenylacetaldehyde in the periplasm. Phenethylamine oxidase (EC 1.4.3.6), no gene assigned.
- H2O + O2 + Tyramine -> 4-Hydroxyphenylacetaldehyde + Hydrogen peroxide + Ammonium in the periplasm. Tyramine:oxygen oxidoreductase(deaminating)(flavin-containing) (periplasm) (EC 1.4.99.4), no gene assigned.
- 2 H+ + H2O + (-)-Ureidoglycolate -> CO2 + Glyoxylate + 2 Ammonium in the cytosol. Ureidoglycolate hydrolase (EC 3.5.3.19), encoded by NP_706391.1.

Genes: NP_858354.1, NP_706399.1, NP_708517.1, NP_708518.1, NP_708098.1, NP_708099.2, NP_708100.1, NP_708101.1, NP_708102.1, NP_708389.1, NP_709846.2, NP_709847.2, NP_709848.1, NP_709849.1, NP_706391.1